Tetracycline biosynthesis in Arthrobacter arilaitensis (strain DSM 16368 / CIP 108037 / JCM 13566 / Re117)
Subsystem of Path2Models BMID000000141900, a genome-scale metabolic model of Arthrobacter arilaitensis (strain DSM 16368 / CIP 108037 / JCM 13566 / Re117). It holds 1 reaction and 3 genes.
The model assigns no subsystems; reactions are grouped by the KEGG pathway of their KEGG reaction, so a group may be only a fragment of its pathway. Arrows are two-way because the pipeline did not curate directions.

- H(+) + malonyl-CoA(5-) + ADP + phosphate <-> acetyl-CoA(4-) + ATP + bicarbonate in the intracellular. Acetyl-CoA:carbon-dioxide ligase (ADP-forming) (EC 6.4.1.2), encoded by AARI_RS03700 [AARI_06380] or AARI_RS04735 [AARI_08310] or AARI_RS17395 [AARI_32540].